bin_196 (David-Lee86/min-com-choc): urea degradation I
Organism: an organism or community that the file does not name
3 reactions and 4 genes.

1. Urea carboxylase
   ATP + urea + CO2 + H2O -> 2 H+ + ADP + phosphate + urea-1-carboxylate  (cytosol)
   Genes: (bin_196_contig1_17088_17300_+) or (bin_196_contig1_16680_16916_+) or (bin_196_contig1_16377_16574_+) or (bin_196_contig29_3_251_+)

2. RXN-20065
   urea-1-carboxylate + H2O -> 2 carbamate + H+  (cytosol)

3. cyanase
   carbamate + 2 H+ -> CO2 + ammonium  (cytosol)

Genes: bin_196_contig1_17088_17300_+, bin_196_contig1_16680_16916_+, bin_196_contig1_16377_16574_+, bin_196_contig29_3_251_+